Vitamin b6 metabolism in Saccharomyces cerevisiae S288C
Subsystem of The Consensus Genome-Scale Metabolic Model of Yeast (hongzhonglu/digital_cell_course), a genome-scale metabolic model of Saccharomyces cerevisiae S288C. It holds 9 reactions and 4 genes.

- 4-(phosphonooxy)-L-threonine + H2O → 4-hydroxy-L-threonine + phosphate in the cytoplasm. 4-hydroxy-L-threonine synthase (EC 4.2.3.1), encoded by THR4 [YCR053W]. PMID 8082795.
- oxygen + pyridoxine 5'-phosphate → hydrogen peroxide + pyridoxal 5'-phosphate in the cytoplasm. pyridoxine 5'-phosphate oxidase (EC 1.4.3.5), encoded by PDX3 [YBR035C]. rxnDirection curated (PR #227)
- oxygen + pyridoxine → hydrogen peroxide + pyridoxal in the cytoplasm. pyridoxine oxidase (EC 1.4.3.5), encoded by PDX3 [YBR035C].
- ammonium + 2 H2O + 0.5 oxygen + pyridoxal → 2 hydrogen peroxide + pyridoxamine in the cytoplasm. pyridoxal oxidase (EC 1.4.3.5), encoded by PDX3 [YBR035C].
- ATP + pyridoxamine → ADP + H+ + pyridoxamine 5'-phosphate in the cytoplasm. pyridoxamine kinase, encoded by BUD17 [YNR027W].
- H2O + oxygen + pyridoxamine 5'-phosphate → ammonium + hydrogen peroxide + pyridoxal 5'-phosphate in the cytoplasm. pyridoxamine 5'-phosphate oxidase (EC 1.4.3.5), encoded by PDX3 [YBR035C].
- H2O + pyridoxamine 5'-phosphate → phosphate + pyridoxamine in the cytoplasm. pyridoxamine phosphatase, no gene assigned.
- ATP + pyridoxal → ADP + H+ + pyridoxal 5'-phosphate in the cytoplasm. pyridoxal kinase, encoded by BUD17 [YNR027W].
- NADP(+) + pyridoxine ⇌ H+ + NADPH + pyridoxal in the cytoplasm. Pyridoxine:NADP+ 4-oxidoreductase (EC 1.1.1.65), encoded by YPR127W. added after new annotation (PR #142)

Genes: THR4, PDX3, BUD17, YPR127W